Generic genome-scale metabolic model of Homo sapiens (vttresearch/Comp2GPR): Glutamate metabolism
Organism: Homo sapiens
13 reactions and 17 genes.
The model file names no subsystems; reactions are grouped by the subsystem or pathway that their identifiers have in BiGG, VMH, KEGG or MetaCyc, so a group may be only a fragment of its pathway.

reaction | equation | compartment | EC | gene rule | PMID
L-glutamate:NAD+ oxidoreductase (deaminating) | AKG + 2 H+ + NADH + NH3 <=> glutamate + H2O + NAD+ | mitochondria | 1.4.1.3 | GLUD1 or GLUD2 | 11254391, 3377777
L-glutamate:NADP+ oxidoreductase (deaminating) | AKG + 2 H+ + NADPH + NH3 <=> glutamate + H2O + NADP+ | mitochondria | 1.4.1.3 | GLUD1 or GLUD2 | 11254391, 3377777
4-aminobutanoate:2-oxoglutarate aminotransferase | 4-aminobutyrate + AKG <=> glutamate + succinate semialdehyde | mitochondria | 2.6.1.19 | ABAT | -
L-Glutamate:ammonia ligase (ADP-forming) | ATP + glutamate + NH3 => ADP + glutamine + Pi | mitochondria | 6.3.1.2 | GLUL | 11080211, 1356223, 14583610, 16213501, 7595668, 8838581, 9053810
L-glutamine amidohydrolase | glutamine + H2O => glutamate + H+ + NH3 | mitochondria | 3.5.1.2, 3.5.1.38 | GLS | 11015561, 11130979, 17267261, 6704422
Formation of 4-Hydroxy-Butyrate | H+ + NADH + succinate semialdehyde => NAD+ + 4-Hydroxy-Butyrate | mitochondria | 2.3.1.9 | - | 9553943, 3126356
(S)-1-pyrroline-5-carboxylate:NAD+ oxidoreductase | 1-pyrroline-5-carboxylate + 2 H2O + NAD+ => glutamate + H+ + NADH | mitochondria | 1.2.1.88 | ALDH4A1 | -
3-sulfino-L-alanine:2-oxoglutarate aminotransferase | 3-sulfinoalanine + AKG + H+ => 3-sulfinylpyruvic acid + glutamate | cytosol | 2.6.1.1 | GOT1 | -
L-Glutamate:ammonia ligase (ADP-forming) | ATP + glutamate + NH3 => ADP + glutamine + Pi | cytosol | 6.3.1.2 | GLUL | 11080211, 1356223, 14583610, 16213501, 7595668, 8838581, 9053810
L-glutamine amidohydrolase | glutamine + H2O => glutamate + H+ + NH3 | cytosol | 3.5.1.2, 3.5.1.38 | CAD or GLS2 | 11015561, 11130979, 17267261, 6704422
L-glutamate 1-carboxy-lyase (4-aminobutanoate-forming) | glutamate + H+ => 4-aminobutyrate + CO2 | cytosol | 4.1.1.15 | GAD1 or GAD2 | -
glutathione:NADP+ oxidoreductase | GSSG + H+ + NADPH => 2 GSH + NADP+ | mitochondria | 1.8.1.7 | GSR | 10708558, 10781871, 1154381, 12821209, 237922, 3003504, 31912, 4380255, 6170346, 8981046, 9621574
4-Aminobutyraldehyde:NAD+ oxidoreductase | 4-aminobutanal + H2O + NADP+ => 4-aminobutyrate + 2 H+ + NADPH | mitochondria | 1.2.1.3 | ALDH3A2 or ALDH2 or ALDH1B1 or ALDH9A1 or ALDH7A1 | 10467734, 11790142, 4817964, 8155713, 8645224, 8786138